Selenocompound metabolism - Pseudomonas aeruginosa PAO1-VE13
KEGG pathway paev00450
Organism: Pseudomonas aeruginosa PAO1-VE13 (Prokaryotes > Bacteria > other Gammaproteobacteria > Pseudomonas)
Genes are placed on KEGG's reference pathway by orthology. The organism may not use every step.
Class: Metabolism > Metabolism of other amino acids

Reactions
- Hydrogen selenide => Selenophosphoric acid. ATP + Hydrogen selenide + H2O <=> AMP + Selenophosphoric acid + Orthophosphate (R03595, EC 2.7.9.3). Catalysed by selenide, water dikinase: selD (N297_1687).
- L-Seryl-tRNA(Sec) + Selenophosphoric acid => L-Selenocysteinyl-tRNA(Sec). L-Seryl-tRNA(Sec) + Selenophosphoric acid <=> L-Selenocysteinyl-tRNA(Sec) + Orthophosphate (R08219, EC 2.9.1.1). Catalysed by L-seryl-tRNA(Ser) seleniumtransferase: selA (N297_4975).
- Selenate => Adenylyl selenate. ATP + Selenate <=> Diphosphate + Adenylyl selenate (R04929, EC 2.7.7.4). Catalysed by bifunctional enzyme CysN/CysC: cysN_C (N297_4587); sulfate adenylyltransferase subunit 2: cysD (N297_4588).
- Se-Methyl-L-selenocysteine => Methaneselenol. Se-Methyl-L-selenocysteine + H2O <=> Pyruvate + Ammonia + Methaneselenol (R09366, EC 4.4.1.1). Catalysed by cystathionine gamma-lyase: metC (N297_411).
- Selenohomocysteine => L-Selenomethionine. Selenohomocysteine + 5-Methyltetrahydropteroyltri-L-glutamate <=> L-Selenomethionine + Tetrahydropteroyltri-L-glutamate (R09365, EC 2.1.1.13, 2.1.1.14). Catalysed by 5-methyltetrahydrofolate--homocysteine methyltransferase: metH (N297_1900); 5-methyltetrahydropteroyltriglutamate--homocysteine methyltransferase: metE (N297_1989).
- L-Selenomethionine => Methaneselenol. L-Selenomethionine + H2O <=> Methaneselenol + Ammonia + 2-Oxobutanoate (R04770, EC 4.4.1.1). Catalysed by cystathionine gamma-lyase: metC.
- L-Selenomethionine => Selenomethionyl-tRNA(Met). ATP + L-Selenomethionine + tRNA(Met) <=> AMP + Diphosphate + Selenomethionyl-tRNA(Met) (R04773, EC 6.1.1.10). Catalysed by methionyl-tRNA synthetase: metG (N297_3605).
- Selenite => Hydrogen selenide. Hydrogen selenide + 3 NADP+ + 3 H2O <=> Selenite + 3 NADPH + 5 H+ (R03596, EC 1.8.1.9). Catalysed by thioredoxin reductase (NADPH): trxB (N297_2696).
- Methylselenic acid => Methaneselenol. 2 NADPH + 2 H+ + Methylselenic acid <=> 2 NADP+ + 2 H2O + Methaneselenol (R09372, EC 1.8.1.9). Catalysed by thioredoxin reductase (NADPH): trxB.
